One subsystem of SRR9206144.asm1 (Gibbons-Lab/2021_microbiome_course_data), a genome-scale metabolic model of an organism or community that the file does not name: 8 reactions and 7 genes.
The model file names no subsystems; reactions are grouped by the subsystem or pathway that their identifiers have in BiGG, VMH, KEGG or MetaCyc, so a group may be only a fragment of its pathway.

reaction | equation | compartment | EC | gene rule | PMID
Acetolactate synthase | H+ + Pyruvate + Thiamine diphosphate -> CO2 + Hydroxy ethyl Thiamin diphosphate | cytosol | 2.2.1.6 | k141_99_28 | -
FADH2 dehydrogenase (menaquinone 7 as acceptor) | FADH2 + Menaquinone 7 -> FAD + Menaquinol 7 | cytosol | - | k141_76_60 | -
Isocitrate:NADP+ oxidoreductase (decarboxylating) | Isocitrate + NADP+ <-> H+ + NADPH + Oxalosuccinate | cytosol | - | k141_71_5 | -
Oxalosuccinate carboxy-lyase (2-oxoglutarate-forming) | H+ + Oxalosuccinate -> 2-Oxoglutarate + CO2 | cytosol | - | k141_71_5 | -
Phosphofructokinase (s7p) | ATP + Sedoheptulose 7-phosphate -> ADP + Sedoheptulose 1,7-bisphosphate + H+ | cytosol | - | k141_147_12 | -
Pyruvate:menaquinone oxidoreductase | H2O + Menaquinone 7 + Pyruvate -> Acetate + CO2 + Menaquinol 7 | cytosol | - | k141_65_289 | -
Acetyl-CoA synthetase | Acetate + ATP + CoA -> Acetyl-CoA + AMP + Diphosphate | cytosol | - | k141_69_23 | -
Succinate dehydrogenase dehydrogenase (menaquinone 8 as acceptor) | FAD + 2 H+ + Menaquinone 7 + Succinate -> FADH2 + Fumarate + Menaquinol 7 | cytosol | - | k141_96_68 | -

Genes: k141_99_28, k141_69_23, k141_76_60, k141_71_5, k141_147_12, k141_65_289, k141_96_68

Subsystem: Energy Production and Conversion